# Carbon metabolism - Nocardioides anomalus
KEGG pathway nano01200
Organism: Nocardioides anomalus (Prokaryotes > Bacteria > Actinomycetota > Nocardioides)
Genes are placed on KEGG's reference pathway by orthology. The organism may not use every step.
Only part of this genome's gene assignments is listed here.
Class: Pathway map

Pentose phosphate pathway (Pentose phosphate cycle) (module M00004, complete in this genome):
Step 1: beta-D-Glucose 6-phosphate => D-Glucono-1,5-lactone 6-phosphate. beta-D-Glucose 6-phosphate + NADP+ <=> D-Glucono-1,5-lactone 6-phosphate + NADPH + H+ (R02736, EC 1.1.1.363, 1.1.1.49). Catalysed by glucose-6-phosphate 1-dehydrogenase: zwf (G5V58_04315), G5V58_08850, G5V58_10265, zwf (G5V58_23635). Alternatively: beta-D-Glucose 6-phosphate + NAD+ <=> D-Glucono-1,5-lactone 6-phosphate + NADH + H+ (R10907, EC 1.1.1.363). Catalysed by glucose-6-phosphate 1-dehydrogenase: zwf, G5V58_08850, G5V58_10265.
Step 2: D-Glucono-1,5-lactone 6-phosphate => 6-Phospho-D-gluconate. D-Glucono-1,5-lactone 6-phosphate + H2O <=> 6-Phospho-D-gluconate (R02035, EC 3.1.1.31). Catalysed by 6-phosphogluconolactonase: pgl (G5V58_10255).
Step 3: 6-Phospho-D-gluconate => D-Ribulose 5-phosphate. 6-Phospho-D-gluconate + NADP+ <=> D-Ribulose 5-phosphate + CO2 + NADPH + H+ (R01528, EC 1.1.1.44). Catalysed by 6-phosphogluconate dehydrogenase: gndA (G5V58_18250), gnd (G5V58_22900). Alternatively: 6-Phospho-D-gluconate + NAD+ <=> D-Ribulose 5-phosphate + CO2 + NADH + H+ (R10221, EC 1.1.1.343). Catalysed by 6-phosphogluconate dehydrogenase: gndA, gnd.
Step 4: D-Ribulose 5-phosphate <=> D-Xylulose 5-phosphate (R01529, EC 5.1.3.1). Catalysed by ribulose-phosphate 3-epimerase: rpe (G5V58_12415).
Step 5: From the product of step 3: D-Ribulose 5-phosphate <=> D-Ribose 5-phosphate. D-Ribose 5-phosphate <=> D-Ribulose 5-phosphate (R01056, EC 5.3.1.6). Catalysed by ribose 5-phosphate isomerase B: G5V58_04735.
Step 6: D-Ribose 5-phosphate + D-Xylulose 5-phosphate <=> Sedoheptulose 7-phosphate + D-Glyceraldehyde 3-phosphate. Sedoheptulose 7-phosphate + D-Glyceraldehyde 3-phosphate <=> D-Ribose 5-phosphate + D-Xylulose 5-phosphate (R01641, EC 2.2.1.1). Catalysed by transketolase: G5V58_10280.
Step 7: Sedoheptulose 7-phosphate + D-Glyceraldehyde 3-phosphate <=> D-Erythrose 4-phosphate + D-Fructose 6-phosphate (R08575, EC 2.2.1.2). Catalysed by transaldolase: tal (G5V58_10275), G5V58_20160.
Step 8: D-Erythrose 4-phosphate + D-Xylulose 5-phosphate <=> D-Fructose 6-phosphate + D-Glyceraldehyde 3-phosphate. D-Fructose 6-phosphate + D-Glyceraldehyde 3-phosphate <=> D-Erythrose 4-phosphate + D-Xylulose 5-phosphate (R01067, EC 2.2.1.1). Catalysed by transketolase: G5V58_10280.
Step 9: D-Fructose 6-phosphate <=> alpha-D-Glucose 6-phosphate. alpha-D-Glucose 6-phosphate <=> D-Fructose 6-phosphate (R13199, EC 5.3.1.9). Catalysed by glucose-6-phosphate isomerase: pgi (G5V58_10270).
Step 10: alpha-D-Glucose 6-phosphate <=> beta-D-Glucose 6-phosphate (R02739, EC 5.3.1.9). Catalysed by glucose-6-phosphate isomerase: pgi.

Glycolysis (Embden-Meyerhof pathway), glucose => pyruvate (module M00001, complete in this genome):
Step 1: alpha-D-Glucose => alpha-D-Glucose 6-phosphate. ATP + alpha-D-Glucose <=> ADP + alpha-D-Glucose 6-phosphate (R01786, EC 2.7.1.2). Catalysed by glucokinase: G5V58_06925, G5V58_06930, G5V58_11925, G5V58_23945. Alternatively: Polyphosphate + alpha-D-Glucose <=> Polyphosphate + alpha-D-Glucose 6-phosphate (R02189, EC 2.7.1.63). Catalysed by polyphosphate glucokinase: G5V58_23115.
Step 2: alpha-D-Glucose 6-phosphate <=> D-Fructose 6-phosphate. Reaction R13199 (pgi), as in step 9 of module M00004.
Step 3: D-Fructose 6-phosphate => D-Fructose 1,6-bisphosphate. ATP + D-Fructose 6-phosphate <=> ADP + D-Fructose 1,6-bisphosphate (R00756, EC 2.7.1.11). Catalysed by ATP-dependent phosphofructokinase / diphosphate-dependent phosphofructokinase: G5V58_06995.
Step 4: D-Fructose 1,6-bisphosphate <=> Glycerone phosphate + D-Glyceraldehyde 3-phosphate (R01068, EC 4.1.2.13). Catalysed by fructose-bisphosphate aldolase, class II: fbaA (G5V58_20460).
Step 5: Glycerone phosphate <=> D-Glyceraldehyde 3-phosphate. D-Glyceraldehyde 3-phosphate <=> Glycerone phosphate (R01015, EC 5.3.1.1). Catalysed by triosephosphate isomerase (TIM): G5V58_10215.
Step 6: D-Glyceraldehyde 3-phosphate <=> 3-Phospho-D-glyceroyl phosphate. D-Glyceraldehyde 3-phosphate + Orthophosphate + NAD+ <=> 3-Phospho-D-glyceroyl phosphate + NADH + H+ (R01061, EC 1.2.1.12). Catalysed by glyceraldehyde 3-phosphate dehydrogenase (phosphorylating): gap (G5V58_10205).
Step 7: 3-Phospho-D-glyceroyl phosphate <=> 3-Phospho-D-glycerate. ATP + 3-Phospho-D-glycerate <=> ADP + 3-Phospho-D-glyceroyl phosphate (R01512, EC 2.7.2.3). Catalysed by phosphoglycerate kinase: G5V58_10210.
Step 8: 3-Phospho-D-glycerate <=> 2-Phospho-D-glycerate. 2-Phospho-D-glycerate <=> 3-Phospho-D-glycerate (R01518, EC 5.4.2.11). Catalysed by 2,3-bisphosphoglycerate-dependent phosphoglycerate mutase: G5V58_18910; 2,3-bisphosphoglycerate-dependent phosphoglycerate mutase: G5V58_13470.
Step 9: 2-Phospho-D-glycerate <=> Phosphoenolpyruvate. 2-Phospho-D-glycerate <=> Phosphoenolpyruvate + H2O (R00658, EC 4.2.1.11). Catalysed by enolase 1/2/3: eno (G5V58_17790).
Step 10: Phosphoenolpyruvate => Pyruvate. ATP + Pyruvate <=> ADP + Phosphoenolpyruvate (R00200, EC 2.7.1.40). Catalysed by pyruvate kinase: pyk (G5V58_07405).

Citrate cycle (TCA cycle, Krebs cycle) (module M00009, complete in this genome):
Step 1: Acetyl-CoA + Oxaloacetate <=> Citrate. Citrate + CoA <=> Acetyl-CoA + H2O + Oxaloacetate (R00351, EC 2.3.3.1). Catalysed by citrate synthase: G5V58_00400, G5V58_02475, G5V58_21960.
Step 2: Citrate => Isocitrate. Citrate <=> cis-Aconitate + H2O (R01325, EC 4.2.1.3). Catalysed by aconitate hydratase: G5V58_08960. Then: Isocitrate <=> cis-Aconitate + H2O (R01900, EC 4.2.1.3). Catalysed by aconitate hydratase: G5V58_08960. Alternatively: Citrate <=> Isocitrate (R01324, EC 4.2.1.3). Catalysed by aconitate hydratase: G5V58_08960.
Step 3: Isocitrate => 2-Oxoglutarate. Isocitrate + NADP+ <=> Oxalosuccinate + NADPH + H+ (R01899, EC 1.1.1.42). Catalysed by isocitrate dehydrogenase: G5V58_16425. Then: Oxalosuccinate <=> 2-Oxoglutarate + CO2 (R00268, EC 1.1.1.42). Catalysed by isocitrate dehydrogenase: G5V58_16425. Alternatively: Isocitrate + NADP+ <=> 2-Oxoglutarate + CO2 + NADPH + H+ (R00267, EC 1.1.1.42). Catalysed by isocitrate dehydrogenase: G5V58_16425.
Step 4: 2-Oxoglutarate + Enzyme N6-(lipoyl)lysine => [Dihydrolipoyllysine-residue succinyltransferase] S-succinyldihydrolipoyllysine. 2-Oxoglutarate + Thiamin diphosphate <=> 3-Carboxy-1-hydroxypropyl-ThPP + CO2 (R00621, EC 1.2.4.2). Catalysed by multifunctional 2-oxoglutarate metabolism enzyme: G5V58_14730. Then: 3-Carboxy-1-hydroxypropyl-ThPP + Enzyme N6-(lipoyl)lysine <=> [Dihydrolipoyllysine-residue succinyltransferase] S-succinyldihydrolipoyllysine + Thiamin diphosphate (R03316, EC 1.2.4.2). Catalysed by multifunctional 2-oxoglutarate metabolism enzyme: G5V58_14730. Alternatively: 2-Oxoglutarate + Enzyme N6-(lipoyl)lysine <=> [Dihydrolipoyllysine-residue succinyltransferase] S-succinyldihydrolipoyllysine + CO2 (R01700, EC 1.2.4.2). Catalysed by multifunctional 2-oxoglutarate metabolism enzyme: G5V58_14730.
Step 5: [Dihydrolipoyllysine-residue succinyltransferase] S-succinyldihydrolipoyllysine => Succinyl-CoA + Enzyme N6-(dihydrolipoyl)lysine. Succinyl-CoA + Enzyme N6-(dihydrolipoyl)lysine <=> CoA + [Dihydrolipoyllysine-residue succinyltransferase] S-succinyldihydrolipoyllysine (R02570, EC 2.3.1.61). Catalysed by multifunctional 2-oxoglutarate metabolism enzyme: G5V58_14730.
Step 6: Enzyme N6-(dihydrolipoyl)lysine => Enzyme N6-(lipoyl)lysine. Enzyme N6-(dihydrolipoyl)lysine + NAD+ <=> Enzyme N6-(lipoyl)lysine + NADH + H+ (R07618, EC 1.8.1.4). Catalysed by dihydrolipoyl dehydrogenase: lpdA (G5V58_13290), lpdA (G5V58_16115).
  Alternative to steps 4-5: 2-Oxoglutarate <=> Succinyl-CoA. 2 Reduced ferredoxin + Succinyl-CoA + CO2 + 2 H+ <=> 2 Oxidized ferredoxin + 2-Oxoglutarate + CoA (R01197, EC 1.2.7.11, 1.2.7.3). Catalysed by 2-oxoglutarate/2-oxoacid ferredoxin oxidoreductase subunit alpha: G5V58_19315, G5V58_22015, G5V58_25405; 2-oxoglutarate/2-oxoacid ferredoxin oxidoreductase subunit beta: G5V58_19320, G5V58_22010, G5V58_25400; 2-oxoglutarate ferredoxin oxidoreductase subunit delta: G5V58_22000; 2-oxoglutarate ferredoxin oxidoreductase subunit gamma: G5V58_22020.
Step 7: Succinyl-CoA <=> Succinate. ATP + Succinate + CoA <=> ADP + Orthophosphate + Succinyl-CoA (R00405, EC 6.2.1.5). Catalysed by succinyl-CoA synthetase alpha subunit: sucD (G5V58_16490); succinyl-CoA synthetase beta subunit: sucC (G5V58_16495).
Step 8: Succinate <=> Fumarate. Quinone + Succinate <=> Hydroquinone + Fumarate (R02164, EC 1.3.5.1). Catalysed by succinate dehydrogenase flavoprotein subunit: G5V58_04005, G5V58_16330, G5V58_16345; succinate dehydrogenase iron-sulfur subunit: G5V58_16325, G5V58_16350; succinate dehydrogenase cytochrome b subunit: G5V58_16340.
Step 9: Fumarate <=> (S)-Malate. (S)-Malate <=> Fumarate + H2O (R01082, EC 4.2.1.2). Catalysed by fumarate hydratase, class II: G5V58_17380.
Step 10: (S)-Malate <=> Oxaloacetate. (S)-Malate + NAD+ <=> Oxaloacetate + NADH + H+ (R00342, EC 1.1.1.37). Catalysed by malate dehydrogenase: G5V58_16440.

Glycine cleavage system (module M00621, complete in this genome):
Step 1: Glycine + Lipoylprotein <=> [Protein]-S8-aminomethyldihydrolipoyllysine + CO2 (R03425, EC 1.4.4.2). Catalysed by glycine cleavage system P protein (glycine dehydrogenase): gcvP (G5V58_11400); glycine cleavage system P protein (glycine dehydrogenase) subunit 1: G5V58_03880; glycine cleavage system P protein (glycine dehydrogenase) subunit 2: G5V58_03885.
Step 2: [Protein]-S8-aminomethyldihydrolipoyllysine + Tetrahydrofolate <=> Dihydrolipoylprotein + 5,10-Methylenetetrahydrofolate + Ammonia (R04125, EC 2.1.2.10). Catalysed by glycine cleavage system T protein (aminomethyltransferase): gcvT (G5V58_13275), G5V58_18070.
Step 3: Dihydrolipoylprotein => Lipoylprotein. Dihydrolipoylprotein + NAD+ <=> Lipoylprotein + NADH + H+ (R03815, EC 1.8.1.4). Catalysed by dihydrolipoyl dehydrogenase: lpdA.
Step 4: From the substrate of step 2: Glycine + Tetrahydrofolate => Ammonia + 5,10-Methylenetetrahydrofolate. Glycine + Tetrahydrofolate + NAD+ <=> 5,10-Methylenetetrahydrofolate + Ammonia + CO2 + NADH + H+ (R01221, EC 1.4.1.27). Catalysed by glycine cleavage system P protein (glycine dehydrogenase): gcvP; glycine cleavage system P protein (glycine dehydrogenase) subunit 1: G5V58_03880; glycine cleavage system P protein (glycine dehydrogenase) subunit 2: G5V58_03885; dihydrolipoyl dehydrogenase: lpdA; glycine cleavage system T protein (aminomethyltransferase): gcvT, G5V58_18070; glycine cleavage system H protein: gcvH (G5V58_11425).

Serine biosynthesis, glycerate-3P => serine (module M00020, complete in this genome):
Step 1: 3-Phospho-D-glycerate => 3-Phosphonooxypyruvate. 3-Phospho-D-glycerate + NAD+ <=> 3-Phosphonooxypyruvate + NADH + H+ (R01513, EC 1.1.1.95). Catalysed by D-3-phosphoglycerate dehydrogenase / 2-oxoglutarate reductase: G5V58_05370, G5V58_06005, serA (G5V58_18170).
Step 2: 3-Phosphonooxypyruvate => O-Phospho-L-serine. O-Phospho-L-serine + 2-Oxoglutarate <=> 3-Phosphonooxypyruvate + L-Glutamate (R04173, EC 2.6.1.52). Catalysed by phosphoserine aminotransferase: G5V58_00360.
Step 3: O-Phospho-L-serine => L-Serine. O-Phospho-L-serine + H2O <=> L-Serine + Orthophosphate (R00582, EC 3.1.3.3). Catalysed by phosphoserine phosphatase: serB (G5V58_10520).

Propanoyl-CoA metabolism, propanoyl-CoA => succinyl-CoA (module M00741, complete in this genome):
Step 1: Propanoyl-CoA => (S)-Methylmalonyl-CoA. ATP + Propanoyl-CoA + HCO3- <=> ADP + Orthophosphate + (S)-Methylmalonyl-CoA (R01859, EC 6.4.1.3). Catalysed by acetyl-CoA/propionyl-CoA/long-chain acyl-CoA carboxylase, biotin carboxylase, biotin carboxyl carrier protein: G5V58_16035, G5V58_23430; acetyl-CoA/propionyl-CoA carboxylase carboxyl transferase subunit: G5V58_08295; propionyl-CoA/long-chain acyl-CoA carboxylase carboxyl transferase subunit: G5V58_15990; acyl-CoA carboxylase epsilon subunit: G5V58_15995.
Step 2: (S)-Methylmalonyl-CoA => (R)-Methylmalonyl-CoA. (R)-Methylmalonyl-CoA <=> (S)-Methylmalonyl-CoA (R02765, EC 5.1.99.1). Catalysed by methylmalonyl-CoA/ethylmalonyl-CoA epimerase: mce (G5V58_14340).
Step 3: (R)-Methylmalonyl-CoA <=> Succinyl-CoA (R00833, EC 5.4.99.2). Catalysed by methylmalonyl-CoA mutase: scpA (G5V58_16305), G5V58_16310.

Reductive pentose phosphate cycle (Calvin cycle) (module M00165, partly present):
Step 1: CO2 + D-Ribulose 1,5-bisphosphate => 3-Phospho-D-glycerate. Reaction R00024.
Step 2: 3-Phospho-D-glycerate <=> 3-Phospho-D-glyceroyl phosphate. Reaction R01512 (G5V58_10210), as in step 7 of module M00001.
Step 3: 3-Phospho-D-glyceroyl phosphate <=> D-Glyceraldehyde 3-phosphate. Reaction R01061 (gap), as in step 6 of module M00001.
Step 4: D-Glyceraldehyde 3-phosphate <=> Glycerone phosphate. Reaction R01015 (G5V58_10215), as in step 5 of module M00001.
Step 5: D-Glyceraldehyde 3-phosphate + Glycerone phosphate <=> D-Fructose 1,6-bisphosphate. Reaction R01068 (fbaA), as in step 4 of module M00001.
Step 6: D-Fructose 1,6-bisphosphate => D-Fructose 6-phosphate. D-Fructose 1,6-bisphosphate + H2O <=> D-Fructose 6-phosphate + Orthophosphate (R00762, EC 3.1.3.11). Catalysed by fructose-1,6-bisphosphatase II: glpX (G5V58_17285).
Step 7: D-Fructose 6-phosphate + D-Glyceraldehyde 3-phosphate <=> D-Erythrose 4-phosphate + D-Xylulose 5-phosphate. Reaction R01067 (G5V58_10280), as in step 8 of module M00004.
Step 8: D-Erythrose 4-phosphate + Glycerone phosphate => Sedoheptulose 1,7-bisphosphate. Sedoheptulose 1,7-bisphosphate <=> Glycerone phosphate + D-Erythrose 4-phosphate (R01829, EC 4.1.2.13). Catalysed by fructose-bisphosphate aldolase, class II: fbaA.
Step 9: From the product of step 7: D-Erythrose 4-phosphate + D-Fructose 6-phosphate <=> Sedoheptulose 7-phosphate + D-Glyceraldehyde 3-phosphate. Reaction R08575 (tal, G5V58_20160), as in step 7 of module M00004.
Step 10: From the product of step 8: Sedoheptulose 1,7-bisphosphate => Sedoheptulose 7-phosphate. Reaction R01845.
Step 11: Sedoheptulose 7-phosphate + D-Glyceraldehyde 3-phosphate <=> D-Ribose 5-phosphate + D-Xylulose 5-phosphate. Reaction R01641 (G5V58_10280), as in step 6 of module M00004.
Step 12: D-Ribose 5-phosphate <=> D-Ribulose 5-phosphate. Reaction R01056 (G5V58_04735), as in step 5 of module M00004.
Step 13: From the product of step 11: D-Xylulose 5-phosphate <=> D-Ribulose 5-phosphate. Reaction R01529 (rpe), as in step 4 of module M00004.
Step 14: D-Ribulose 5-phosphate => D-Ribulose 1,5-bisphosphate. Reaction R01523.

Reductive citrate cycle (Arnon-Buchanan cycle) (module M00173, partly present):
Step 1: Acetyl-CoA <=> Pyruvate. 2 Reduced ferredoxin + Acetyl-CoA + CO2 + 2 H+ <=> 2 Oxidized ferredoxin + Pyruvate + CoA (R01196, EC 1.2.7.11). Catalysed by 2-oxoglutarate/2-oxoacid ferredoxin oxidoreductase subunit alpha: G5V58_19315, G5V58_22015, G5V58_25405; 2-oxoglutarate/2-oxoacid ferredoxin oxidoreductase subunit beta: G5V58_19320, G5V58_22010, G5V58_25400.
Step 2: Pyruvate => Phosphoenolpyruvate. ATP + Pyruvate + H2O <=> AMP + Phosphoenolpyruvate + Orthophosphate (R00199, EC 2.7.9.2). Catalysed by pyruvate, water dikinase: ppsA (G5V58_13775).
Step 3: Phosphoenolpyruvate => Oxaloacetate. Reaction R00345.
  Alternative to steps 2-3: Pyruvate => Oxaloacetate. ATP + Pyruvate + HCO3- <=> ADP + Orthophosphate + Oxaloacetate (R00344, EC 6.4.1.1). Catalysed by pyruvate carboxylase: G5V58_16080.
Step 4: Oxaloacetate <=> (S)-Malate. Reaction R00342 (G5V58_16440), as in step 10 of module M00009.
Step 5: (S)-Malate <=> Fumarate. Reaction R01082 (G5V58_17380), as in step 9 of module M00009.
Step 6: Fumarate <=> Succinate. Reaction R02164 (G5V58_04005, G5V58_16330, G5V58_16345, G5V58_16325, G5V58_16350, G5V58_16340), as in step 8 of module M00009.
Step 7: Succinate <=> Succinyl-CoA. Reaction R00405 (sucD, sucC), as in step 7 of module M00009.
Step 8: Succinyl-CoA <=> 2-Oxoglutarate. Reaction R01197 (G5V58_19315, G5V58_22015, G5V58_25405, G5V58_19320, G5V58_22010, G5V58_25400, G5V58_22000, G5V58_22020), as in the alternative to steps 4-5 of module M00009.
Step 9: 2-Oxoglutarate <=> Isocitrate. Reaction R00267 (G5V58_16425), as in step 3 of module M00009.
Step 10: Isocitrate => cis-Aconitate. Reaction R01900 (G5V58_08960), as in step 2 of module M00009.
Step 11: cis-Aconitate => Citrate. Reaction R01325 (G5V58_08960), as in step 2 of module M00009.
Step 12: Citrate => (3S)-Citryl-CoA. Reaction R01322.
Step 13: (3S)-Citryl-CoA => Oxaloacetate + Acetyl-CoA. Reaction R00354.

Glyoxylate cycle (module M00012, partly present):
Step 1: Acetyl-CoA + Oxaloacetate <=> Citrate. Reaction R00351 (G5V58_00400, G5V58_02475, G5V58_21960), as in step 1 of module M00009.
Step 2: Citrate => cis-Aconitate. Reaction R01325 (G5V58_08960), as in step 2 of module M00009.
Step 3: cis-Aconitate => Isocitrate. Reaction R01900 (G5V58_08960), as in step 2 of module M00009.
Step 4: Isocitrate => Glyoxylate. Reaction R00479.
Step 5: Acetyl-CoA + Glyoxylate => (S)-Malate. (S)-Malate + CoA <=> Acetyl-CoA + H2O + Glyoxylate (R00472, EC 2.3.3.9). Catalysed by malate synthase: G5V58_00060. Alternatively: L-Malyl-CoA <=> Acetyl-CoA + Glyoxylate (R00473, EC 4.1.3.24). Catalysed by malyl-CoA/(S)-citramalyl-CoA lyase: G5V58_24335. Then: L-Malyl-CoA + H2O <=> (S)-Malate + CoA (R10612).
Step 6: (S)-Malate <=> Oxaloacetate. Reaction R00342 (G5V58_16440), as in step 10 of module M00009.

Further reactions:
  Acetyl-CoA => Malonyl-CoA. ATP + Acetyl-CoA + HCO3- <=> ADP + Orthophosphate + Malonyl-CoA (R00742, EC 6.4.1.2). Catalysed by acetyl-CoA/propionyl-CoA/long-chain acyl-CoA carboxylase, biotin carboxylase, biotin carboxyl carrier protein: G5V58_16035, G5V58_23430; acetyl-CoA/propionyl-CoA carboxylase carboxyl transferase subunit: G5V58_08295.
  Propanoyl-CoA <=> L-erythro-3-Methylmalyl-CoA. Propanoyl-CoA + Glyoxylate <=> L-erythro-3-Methylmalyl-CoA (R00934, EC 4.1.3.24). Catalysed by malyl-CoA/(S)-citramalyl-CoA lyase: G5V58_24335.
  (3S)-Citramalyl-CoA <=> Acetyl-CoA + Pyruvate (R00237, EC 4.1.3.25). Catalysed by malyl-CoA/(S)-citramalyl-CoA lyase: G5V58_24335.
  4-Hydroxybutyryl-CoA <=> Crotonoyl-CoA. 4-Hydroxybutyryl-CoA <=> Crotonoyl-CoA + H2O (R10782, EC 4.2.1.120). Catalysed by 4-hydroxybutyryl-CoA dehydratase / vinylacetyl-CoA-Delta-isomerase: G5V58_14050.
  Acetoacetyl-CoA <=> Acetyl-CoA. 2 Acetyl-CoA <=> CoA + Acetoacetyl-CoA (R00238, EC 2.3.1.16, 2.3.1.9). Catalysed by acetyl-CoA C-acetyltransferase: G5V58_04555, G5V58_09175, G5V58_09840, G5V58_09910, G5V58_09980, G5V58_14335, G5V58_19080, G5V58_22090.
  (2S)-Ethylmalonyl-CoA <=> (2R)-Ethylmalonyl-CoA (R09979, EC 5.1.99.1). Catalysed by methylmalonyl-CoA/ethylmalonyl-CoA epimerase: mce.
  (2R)-Ethylmalonyl-CoA <=> (2S)-Methylsuccinyl-CoA (R09292, EC 5.4.99.63). Catalysed by ethylmalonyl-CoA mutase: G5V58_14510.
  Hydrogen peroxide => Oxygen. 2 Hydrogen peroxide <=> Oxygen + 2 H2O (R00009, EC 1.11.1.6). Catalysed by catalase: G5V58_03590, G5V58_11770.
  Glycine => L-Serine. 5,10-Methylenetetrahydrofolate + Glycine + H2O <=> Tetrahydrofolate + L-Serine (R00945, EC 2.1.2.1). Catalysed by glycine hydroxymethyltransferase: G5V58_13010.
  (S)-Malate <=> Pyruvate. (S)-Malate + NAD+ <=> Pyruvate + CO2 + NADH + H+ (R00214, EC 1.1.1.38). Catalysed by malate dehydrogenase (oxaloacetate-decarboxylating): G5V58_14800, G5V58_23105.
  5,10-Methylenetetrahydromethanopterin => 5-Methyl-5,6,7,8-tetrahydromethanopterin. 5,10-Methylenetetrahydromethanopterin + Reduced coenzyme F420 <=> 5-Methyl-5,6,7,8-tetrahydromethanopterin + Coenzyme F420 (R04464, EC 1.5.98.2). Catalysed by 5,10-methylenetetrahydromethanopterin reductase: G5V58_00785, G5V58_03785.
  Acetate => Acetyl-CoA. ATP + Acetate + CoA <=> AMP + Diphosphate + Acetyl-CoA (R00235, EC 6.2.1.1). Catalysed by acetyl-CoA synthetase: acs (G5V58_20945).
  10-Formyltetrahydrofolate => 5,10-Methenyltetrahydrofolate. 5,10-Methenyltetrahydrofolate + H2O <=> 10-Formyltetrahydrofolate + H+ (R01655, EC 3.5.4.9). Catalysed by methylenetetrahydrofolate dehydrogenase (NADP+) / methenyltetrahydrofolate cyclohydrolase: G5V58_16450.
  5,10-Methenyltetrahydrofolate => 5,10-Methylenetetrahydrofolate. 5,10-Methylenetetrahydrofolate + NADP+ <=> 5,10-Methenyltetrahydrofolate + NADPH (R01220, EC 1.5.1.5). Catalysed by methylenetetrahydrofolate dehydrogenase (NADP+) / methenyltetrahydrofolate cyclohydrolase: G5V58_16450.
  5,10-Methylenetetrahydrofolate => 5-Methyltetrahydrofolate. 5-Methyltetrahydrofolate + NAD+ <=> 5,10-Methylenetetrahydrofolate + NADH + H+ (R07168, EC 1.5.1.54). Catalysed by methylenetetrahydrofolate reductase (NADH): metF (G5V58_07055), G5V58_23170.
  Propanoyl-CoA => Propenoyl-CoA. Propanoyl-CoA + Oxygen <=> Propenoyl-CoA + Hydrogen peroxide (R12356, EC 1.3.3.6). Catalysed by acyl-CoA oxidase: G5V58_24700.
  3-Oxopropanoate => Acetyl-CoA. 3-Oxopropanoate + CoA + NAD+ <=> Acetyl-CoA + CO2 + NADH + H+ (R00705, EC 1.2.1.18, 1.2.1.27). Catalysed by malonate-semialdehyde dehydrogenase (acetylating) / methylmalonate-semialdehyde dehydrogenase: G5V58_05130.
  3-Oxopropanoate => Acetyl-CoA. 3-Oxopropanoate + CoA + NADP+ <=> Acetyl-CoA + CO2 + NADPH + H+ (R00706, EC 1.2.1.18). Catalysed by malonate-semialdehyde dehydrogenase (acetylating) / methylmalonate-semialdehyde dehydrogenase: G5V58_05130.
  Trimethylamine => 2-(Methylthio)ethanesulfonate. Trimethylamine + Coenzyme M <=> 2-(Methylthio)ethanesulfonate + Dimethylamine (R09124, EC 2.1.1.250). Catalysed by trimethylamine---corrinoid protein Co-methyltransferase: G5V58_23210.
  D-Ribose 5-phosphate <=> 5-Phospho-alpha-D-ribose 1-diphosphate. ATP + D-Ribose 5-phosphate <=> AMP + 5-Phospho-alpha-D-ribose 1-diphosphate (R01049, EC 2.7.6.1). Catalysed by ribose-phosphate pyrophosphokinase: G5V58_03465, G5V58_17990.
  Pyruvate => Acetyl-CoA. Pyruvate + CoA + NAD+ <=> Acetyl-CoA + CO2 + NADH + H+ (R00209, EC 1.2.1.104). Catalysed by pyruvate dehydrogenase E1 component: aceE (G5V58_08335); dihydrolipoyl dehydrogenase: lpdA.
  Butanoyl-CoA => Crotonoyl-CoA. Butanoyl-CoA + FAD <=> FADH2 + Crotonoyl-CoA (R01175, EC 1.3.3.6). Catalysed by acyl-CoA oxidase: G5V58_24700.
  Crotonoyl-CoA => Butanoyl-CoA. Butanoyl-CoA + NADP+ <=> Crotonoyl-CoA + NADPH + H+ (R09738, EC 1.3.1.86). Catalysed by crotonyl-CoA reductase: ccrA (G5V58_14345).
  (S)-3-Hydroxybutanoyl-CoA <=> Acetoacetyl-CoA. (S)-3-Hydroxybutanoyl-CoA + NADP+ <=> Acetoacetyl-CoA + NADPH + H+ (R01976, EC 1.1.1.157). Catalysed by 3-hydroxybutyryl-CoA dehydrogenase: G5V58_14460, G5V58_24355.
  2-Oxoglutarate => Succinyl-CoA. 2-Oxoglutarate + CoA + NAD+ <=> Succinyl-CoA + CO2 + NADH + H+ (R08549, EC 1.2.1.105). Catalysed by dihydrolipoyl dehydrogenase: lpdA; multifunctional 2-oxoglutarate metabolism enzyme: G5V58_14730.
  alpha-D-Glucose 6-phosphate <=> beta-D-Fructose 6-phosphate (R02740, EC 5.3.1.9). Catalysed by glucose-6-phosphate isomerase: pgi.
  L-Serine => Ammonia + Pyruvate. L-Serine <=> Pyruvate + Ammonia (R00220, EC 4.3.1.19). Catalysed by threonine dehydratase: G5V58_17545.
  Ammonia => Carbamoyl phosphate. ATP + Ammonia + HCO3- <=> ADP + Carbamoyl phosphate + H2O (R00150, EC 2.7.2.2). Catalysed by carbamate kinase: G5V58_15300.
  Formate => CO2. Formate + NAD+ <=> H+ + CO2 + NADH (R00519, EC 1.17.1.9). Catalysed by formate dehydrogenase major subunit: G5V58_08555, G5V58_08560; formate dehydrogenase iron-sulfur subunit: G5V58_08565; formate dehydrogenase subunit gamma: G5V58_01560.
  D-Gluconic acid => 6-Phospho-D-gluconate. ATP + D-Gluconic acid <=> ADP + 6-Phospho-D-gluconate (R01737, EC 2.7.1.12). Catalysed by gluconokinase: G5V58_01120.
  Formaldehyde => Formate. Formaldehyde + NAD+ + H2O <=> Formate + NADH + H+ (R00604, EC 1.2.1.46). Catalysed by glutathione-independent formaldehyde dehydrogenase: G5V58_06090.

Modules complete in this genome:
  Serine biosynthesis, glycerate-3P => serine (M00020)
  Citrate cycle, first carbon oxidation, oxaloacetate => 2-oxoglutarate (M00010)
  Citrate cycle, second carbon oxidation, 2-oxoglutarate => oxaloacetate (M00011)
  Glycolysis, core module involving three-carbon compounds (M00002)
  Pentose phosphate pathway (Pentose phosphate cycle) (M00004)
  PRPP biosynthesis, ribose-5P => PRPP (M00005)
  Pentose phosphate pathway, oxidative phase, glucose-6P => ribulose-5P (M00006)
  Glycolysis (Embden-Meyerhof pathway), glucose => pyruvate (M00001)
  Pentose phosphate pathway, non-oxidative phase, fructose-6P => ribose-5P (M00007)
  Citrate cycle (TCA cycle, Krebs cycle) (M00009)
  Propanoyl-CoA metabolism, propanoyl-CoA => succinyl-CoA (M00741)
  Glycine cleavage system (M00621)
